Glycerophospholipid metabolism in Coprococcus sp. 2789STDY5608819 / [Clostridium] sp. CAG:264 (metagenomic species pangenome msp_0133)
Subsystem of Gut microbiome atlas model msp_0133, a genome-scale metabolic model of Coprococcus sp. 2789STDY5608819 / [Clostridium] sp. CAG:264 (metagenomic species pangenome msp_0133). It holds 16 reactions.
The model file names no subsystems; reactions are grouped by the subsystem or pathway that their identifiers have in BiGG, VMH, KEGG or MetaCyc, so a group may be only a fragment of its pathway.

1. sn-Glycero-3-phosphocholine glycerophosphohydrolase (rxn00758), EC 3.1.4.2, 3.1.4.46
   H2O + Glycerophosphocholine => Glycerol-3-phosphate + Choline  (cytosol)

2. sn-Glycerol-3-phosphate:(acceptor) 2-oxidoreductase (rxn00616), EC 1.1.99.5
   FAD + Glycerol-3-phosphate <=> Glycerone-phosphate + FADH2  (cytosol)

3. sn-Glycerol-3-phosphate:NAD+ 2-oxidoreductase (rxn00611), EC 1.1.1.8, 1.1.1.94, 1.1.1.261
   NADH + H+ + Glycerone-phosphate => NAD + Glycerol-3-phosphate  (cytosol)

4. CTP:sn-glycerol-3-phosphate cytidylyltransferase (rxn00621), EC 2.7.7.39
   CTP + Glycerol-3-phosphate <=> PPi + CDPglycerol  (cytosol)

5. CDPdiacylglycerol:sn-glycerol-3-phosphate 3-phosphatidyltransferase (rxn06045), EC 2.7.8.5
   Glycerol-3-phosphate + CDP-diacylglycerol => CMP + Phosphatidylglycerophosphate  (cytosol)

6. sn-Glycerol-3-phosphate:NADP+ 2-oxidoreductase (rxn00612), EC 1.1.1.261, 1.1.1.94
   NADPH + H+ + Glycerone-phosphate => NADP + Glycerol-3-phosphate  (cytosol)

7. sn-Glycero-3-phosphoethanolamine glycerophosphohydrolase (rxn01073), EC 3.1.4.2, 3.1.4.46
   H2O + Glycerophosphoethanolamine => Glycerol-3-phosphate + Aminoethanol  (cytosol)

8. Ethanolamine ammonia-lyase (rxn00539), EC 4.3.1.7
   Aminoethanol => NH3 + Acetaldehyde  (cytosol)

9. CTP:choline-phosphate cytidylyltransferase (rxn01380), EC 2.7.7.15
   CTP + Phosphocholine <=> PPi + CDPcholine  (cytosol)

10. CTP:phosphatidate cytidyltransferase (rxn06043), EC 2.7.7.41
   CTP + 1,2-diacyl-sn-glycerol 3-phosphate <=> PPi + CDP-diacylglycerol  (cytosol)

11. Phsophatidyl-L-serine carboxy-lyase (rxn06090), EC 4.1.1.65
   H+ + ps_BS => CO2 + Phosphatidylethanolamine  (cytosol)

12. rxn06233, EC 1.1.1.101
   NADPH + H+ + Acylglycerone phosphate => NADP + 1-Acyl-sn-glycerol 3-phosphate  (cytosol)

13. cardiolipin synthase (rxn07267), EC 2.7.8.-
   2 Phosphatidylglycerol <=> Glycerol + Cardiolipin  (cytosol)

14. S-Adenosyl-L-methionine:ethanolamine-phosphate N-methyltransferase (rxn01478), EC 2.1.1.103
   S-Adenosyl-L-methionine + Phosphoethanolamine => S-Adenosyl-homocysteine + H+ + N-Methylethanolamine phosphate  (cytosol)

15. S-Adenosyl-L-methionine:phosphodimethylethanolamine (rxn04682), EC 2.1.1.103
   S-Adenosyl-homocysteine + H+ + Phosphocholine => S-Adenosyl-L-methionine + Phosphodimethylethanolamine  (cytosol)

16. S-Adenosyl-L-methionine:methylethanolamine phosphate (rxn04681), EC 2.1.1.103
   S-Adenosyl-L-methionine + N-Methylethanolamine phosphate => S-Adenosyl-homocysteine + H+ + Phosphodimethylethanolamine  (cytosol)